One subsystem of Path2Models BMID000000140636, a genome-scale metabolic model of Bacteroides vulgatus (strain ATCC 8482 / DSM 1447 / NCTC 11154): 9 reactions and 12 genes.
The model assigns no subsystems; reactions are grouped by the KEGG pathway of their KEGG reaction, so a group may be only a fragment of its pathway. Arrows are two-way because the pipeline did not curate directions.

- CO(2) + D-ribulose 5-phosphate(2-) + NADPH ⇌ 6-phosphonatooxy-D-gluconate + NADP(+) in the intracellular. 6-phospho-D-gluconate:NADP+ 2-oxidoreductase (decarboxylating) (EC 1.1.1.-, 1.1.1.44), encoded by gnd [BVU_2795] or MetaCyc_GH96_2787_MONOMER. KEGG R01528.
- H(+) + 6-O-phosphono-D-glucono-1,5-lactone + NADPH ⇌ NADP(+) + beta-D-glucose 6-phosphate(2-) in the intracellular. D-glucose-6-phosphate:NADP+ 1-oxidoreductase (EC 1.1.1.49), encoded by zwf [BVU_2796] or MetaCyc_GH96_2788_MONOMER. KEGG R00835, R02736.
- CO(2) + 2-oxoglutarate + NADPH ⇌ NADP(+) + isocitrate(3-) in the intracellular. Isocitrate:NADP+ oxidoreductase (decarboxylating) (EC 1.1.1.42), encoded by icd [BVU_1960]. KEGG R00267.
- H(+) + glutathione disulfide(2-) + NADPH ⇌ NADP(+) + 2 glutathione in the intracellular. glutathione:NADP+ oxidoreductase (EC 1.6.4.2, 1.8.1.7), encoded by MetaCyc_GH96_1106_MONOMER. KEGG R00115.
- hydrogen peroxide + 2 glutathione ⇌ glutathione disulfide(2-) + 2 H2O in the intracellular. glutathione:hydrogen-peroxide oxidoreductase (EC 1.11.1.9), encoded by BVU_RS17375 [BVU_3460] or MetaCyc_GH96_3451_MONOMER. KEGG R00274.
- lipid + glutathione disulfide(2-) + 2 H2O ⇌ alkyl hydroperoxide + 2 glutathione in the intracellular. glutathione:lipid-hydroperoxide oxidoreductase (EC 1.11.1.12), encoded by MetaCyc_GH96_3451_MONOMER. KEGG R03167.
- H(+) + glutathionylspermidinium(2+) + ADP + phosphate ⇌ spermidine(3+) + ATP + glutathione in the intracellular. gamma-L-glutamyl-L-cysteinyl-glycine:spermidine ligase (ADP-forming) (EC 6.3.1.8, 6.3.1.9), encoded by MetaCyc_GH96_3539_MONOMER. KEGG R01917.
- H2O + R-S-Cysteinylglycine ⇌ S-alkyl-L-cysteine + glycine in the intracellular. R04951 (EC 3.4.11.1, 3.4.11.2, 3.4.11.23, 3.4.13.-), encoded by BVU_RS06440 [BVU_1274] or BVU_RS09760 [BVU_1927] or BVU_RS11935 [BVU_2372]. KEGG R04951.
- H2O + L-cysteinylglycine ⇌ glycine + L-cysteine zwitterion in the intracellular. L-cysteinylglycine dipeptidase (EC 3.4.11.1, 3.4.11.2, 3.4.11.23, 3.4.13.-, 3.4.13.18, 3.4.13.3), encoded by BVU_RS06440 [BVU_1274] or BVU_RS09760 [BVU_1927] or BVU_RS11935 [BVU_2372]. KEGG R00899.

Subsystem: Glutathione metabolism